One subsystem of modelPP_Insulin (edkerk/pcSecYeastSpecies), a genome-scale metabolic model of Komagataella phaffii GS115: 6 reactions.
The model file names no subsystems; reactions are grouped by the subsystem or pathway that their identifiers have in BiGG, VMH, KEGG or MetaCyc, so a group may be only a fragment of its pathway.

reaction | equation | compartment | EC | gene rule | PMID
Quinolinate Synthase (Eukaryotic) | 2-Amino-3-carboxymuconate semialdehyde → H2O + H+ + Quinolinate | cytoplasm | - | - | -
5-Hydroxyindoleacetaldehyde:oxygen oxidoreductase | H2O + Oxygen + 5-Hydroxyindoleacetaldehyde → H+ + H2O2 + 5-Hydroxyindoleacetate | cytoplasm | 1.2.3.1 | - | -
picolinic acid decarboxylase | H+ + 2-Amino-3-carboxymuconate semialdehyde → CO2 + 2-Aminomuconate semialdehyde | cytoplasm | 4.1.1.45 | - | -
aminomuconate-semialdehyde dehydrogenase | H2O + NAD+ + 2-Aminomuconate semialdehyde → 2 H+ + NADH + 2-Aminomuconate | cytoplasm | 1.2.1.32 | - | -
2-aminomuconate reductase | H2O + H+ + NADH + 2-Aminomuconate → Ammonium + NAD+ + 2-Oxoadipate | cytoplasm | 1.5.1.- | - | -
L-tryptophan:oxygen 2-oxidoreductase (decarboxylating) | Oxygen + L-Tryptophan → H2O + CO2 + Indole-3-acetamide | cytoplasm | 1.4.3.2 | - | -

Subsystem: Tryptophan metabolism